One subsystem of EMBL GEMs Bifidobacterium longum NCC2705, a genome-scale metabolic model of Bifidobacterium longum NCC2705: 70 reactions and 49 genes.
The model file names no subsystems; reactions are grouped by the subsystem or pathway that their identifiers have in BiGG, VMH, KEGG or MetaCyc, so a group may be only a fragment of its pathway.

reaction | equation | compartment | EC | gene rule | PMID
4-amino-4-deoxychorismate synthase | Chorismate + L-Glutamine => 4-amino-4-deoxychorismate + L-Glutamate | cytosol | 2.6.1.85 | - | -
4-aminobenzoate synthase | 4-amino-4-deoxychorismate => 4-Aminobenzoate + H+ + Pyruvate | cytosol | 4.1.3.38 | NP_696057.1 | -
1-deoxy-D-xylulose 5-phosphate synthase | Glyceraldehyde 3-phosphate + H+ + Pyruvate => CO2 + 1-deoxy-D-xylulose 5-phosphate | cytosol | 2.2.1.7 | NP_696303.2 | -
1-deoxy-D-xylulose reductoisomerase | 1-deoxy-D-xylulose 5-phosphate + H+ + NADPH => 2-C-methyl-D-erythritol 4-phosphate + NADP+ | cytosol | 1.1.1.267 | NP_695326.1 | -
2-C-methyl-D-erythritol 4-phosphate cytidylyltransferase | 2-C-methyl-D-erythritol 4-phosphate + CTP + H+ => 4-(cytidine 5'-diphospho)-2-C-methyl-D-erythritol + Diphosphate | cytosol | 2.7.7.60 | NP_695528.1 | -
4-(cytidine 5'-diphospho)-2-C-methyl-D-erythritol kinase | 4-(cytidine 5'-diphospho)-2-C-methyl-D-erythritol + ATP => 2-phospho-4-(cytidine 5'-diphospho)-2-C-methyl-D-erythritol + ADP + H+ | cytosol | 2.7.1.148 | NP_695842.1 | -
2-C-methyl-D-erythritol 2,4-cyclodiphosphate synthase | 2-phospho-4-(cytidine 5'-diphospho)-2-C-methyl-D-erythritol => 2-C-methyl-D-erythritol 2,4-cyclodiphosphate + CMP | cytosol | 4.6.1.12 | NP_696169.1 | -
2C-methyl-D-erythritol 2,4 cyclodiphosphate dehydratase | 2-C-methyl-D-erythritol 2,4-cyclodiphosphate + NADH => 1-hydroxy-2-methyl-2-(E)-butenyl 4-diphosphate + H2O + NAD+ | cytosol | - | NP_695327.1 | -
1-hydroxy-2-methyl-2-(E)-butenyl 4-diphosphate reductase (dmpp) | H+ + 1-hydroxy-2-methyl-2-(E)-butenyl 4-diphosphate + NADH => Dimethylallyl diphosphate + H2O + NAD+ | cytosol | 1.17.1.2 | NP_696164.1 or NP_696525.1 | -
Dimethylallyltranstransferase | Dimethylallyl diphosphate + Isopentenyl diphosphate => Geranyl diphosphate + Diphosphate | cytosol | 2.5.1.1 | - | -
Geranyltranstransferase | Geranyl diphosphate + Isopentenyl diphosphate => Farnesyl diphosphate + Diphosphate | cytosol | 2.5.1.10 | - | -
Octaprenyl pyrophosphate synthase | Farnesyl diphosphate + 5 Isopentenyl diphosphate => All-trans-Octaprenyl diphosphate + 5 Diphosphate | cytosol | 2.5.1.90 | NP_696587.1 | -
1,4-dihydroxy-2-naphthoate octaprenyltransferase | 1,4-Dihydroxy-2-naphthoate + All-trans-Octaprenyl diphosphate => 2-Demethylmenaquinone 8 + CO2 + H+ + Diphosphate | cytosol | - | NP_696805.1 | -
S-adenosylmethione:2-demethylmenaquinone methyltransferase | 2-Demethylmenaquinone 8 + S-Adenosyl-L-methionine => S-Adenosyl-L-homocysteine + H+ + Menaquinone 8 | cytosol | - | - | -
L-aspartate oxidase | L-Aspartate + Menaquinone 8 => H+ + Iminoaspartate + Menaquinol 8 | cytosol | - | NP_696540.1 | -
Quinolinate synthase | Dihydroxyacetone phosphate + Iminoaspartate => 2 H2O + Phosphate + Quinolinate | cytosol | 2.5.1.72 | NP_696539.1 | -
Nicotinate-nucleotide diphosphorylase (carboxylating) | 2 H+ + 5-Phospho-alpha-D-ribose 1-diphosphate + Quinolinate => CO2 + Nicotinate D-ribonucleotide + Diphosphate | cytosol | 2.4.2.19 | NP_696541.1 | -
1-hydroxy-2-methyl-2-(E)-butenyl 4-diphosphate reductase (ipdp) | H+ + 1-hydroxy-2-methyl-2-(E)-butenyl 4-diphosphate + NADH => H2O + Isopentenyl diphosphate + NAD+ | cytosol | 1.17.1.2 | NP_696164.1 or NP_696525.1 | -
Thiazole phosphate synthesis | ATP + L-Cysteine + 1-deoxy-D-xylulose 5-phosphate + L-Tyrosine => 4-Methyl-5-(2-phosphoethyl)-thiazole + L-Alanine + AMP + CO2 + H+ + H2O + Diphosphate + 4-Hydroxy-benzyl alcohol | cytosol | - | NP_696226.1 or NP_696227.1 | -
Thiamine-phosphate diphosphorylase | 2-Methyl-4-amino-5-hydroxymethylpyrimidine diphosphate + 4-Methyl-5-(2-phosphoethyl)-thiazole + H+ => Diphosphate + Thiamin monophosphate | cytosol | 2.5.1.3 | - | -
Thiamine-phosphate kinase | ATP + Thiamin monophosphate => ADP + Thiamine diphosphate | cytosol | 2.7.4.16 | - | -
Acidphosphatase | 2 H2O + Thiamine diphosphate => H+ + 2 Phosphate + Thiamin | cytosol | 3.1.3.2 | - | -
Thiazole phosphate synthesis | ATP + Dehydroglycine + 1-deoxy-D-xylulose 5-phosphate + H+ + IscS with bound sulfur + NADPH => 4-Methyl-5-(2-phosphoethyl)-thiazole + AMP + CO2 + 2 H2O + IscS sulfur acceptor protein + NADP+ + Diphosphate | cytosol | - | - | -
ISC Cysteine desulfuration | L-Cysteine + IscS sulfur acceptor protein => L-Alanine + IscS with bound sulfur | cytosol | - | NP_696542.1 | -
Dihydrofolate synthase | ATP + Dihydropteroate + L-Glutamate => ADP + 7,8-Dihydrofolate + H+ + Phosphate | cytosol | 6.3.2.17 | NP_696517.1 | -
Dihydrofolate reductase | 7,8-Dihydrofolate + H+ + NADPH <=> NADP+ + 5,6,7,8-Tetrahydrofolate | cytosol | 1.5.1.3 | NP_696817.1 | -
O-Phospho-4-hydroxy-L-threonine:2-oxoglutarate aminotransferase | L-Glutamate + 2-Oxo-3-hydroxy-4-phosphobutanoate <=> 2-Oxoglutarate + O-Phospho-4-hydroxy-L-threonine | cytosol | 2.6.1.52 | NP_696810.1 | -
4-Hydroxy-L-threonine synthase | H2O + O-Phospho-4-hydroxy-L-threonine => 4-Hydroxy-L-threonine + Phosphate | cytosol | 4.2.3.1 | NP_696205.1 | -
4-Hydroxy-L-threonine kinase | 4-Hydroxy-L-threonine + ATP => ADP + H+ + O-Phospho-4-hydroxy-L-threonine | cytosol | 2.7.1 | - | -
4-amino-2-methyl-5-phosphomethylpyrimidine synthetase | 5-amino-1-(5-phospho-D-ribosyl)imidazole + H2O + NAD+ => 4-Amino-2-methyl-5-phosphomethylpyrimidine + 2 Formate + 3 H+ + NADH | cytosol | - | NP_695343.1 | -
Phosphomethylpyrimidine kinase | 4-Amino-2-methyl-5-phosphomethylpyrimidine + ATP => 2-Methyl-4-amino-5-hydroxymethylpyrimidine diphosphate + ADP | cytosol | 2.7.4.7 | NP_695342.1 or NP_696110.1 | -
2-Methyl-4-amino-5-hydroxymethylpyrimidine diphosphatase | 2-Methyl-4-amino-5-hydroxymethylpyrimidine diphosphate + H2O => 4-Amino-2-methyl-5-phosphomethylpyrimidine + H+ + Phosphate | cytosol | - | NP_696002.1 | -
L-aspartate oxidase | L-Aspartate + Ubiquinone-8 => H+ + Iminoaspartate + Ubiquinol-8 | cytosol | - | NP_696540.1 | -
L-aspartate oxidase | L-Aspartate + Fumarate => H+ + Iminoaspartate + Succinate | cytosol | 1.5.99 | NP_696540.1 | -
L-aspartate oxidase | L-Aspartate + O2 => H+ + Hydrogen peroxide + Iminoaspartate | cytosol | 1.4.3.16 | NP_696540.1 | -
Erythrose 4-phosphate dehydrogenase | D-Erythrose 4-phosphate + H2O + NAD+ <=> 4-Phospho-D-erythronate + 2 H+ + NADH | cytosol | 1.2.1.72 | - | -
Erythronate 4-phosphate (4per) dehydrogenase | 4-Phospho-D-erythronate + NAD+ <=> H+ + NADH + 2-Oxo-3-hydroxy-4-phosphobutanoate | cytosol | 1.1.1.290 | - | -
FAD reductase | FAD + H+ + NADH => FADH2 + NAD+ | cytosol | 1.5.1.45 | NP_695344.1 | -
GDP diphosphokinase | ATP + GDP => AMP + H+ + Guanosine 3',5'-bis(diphosphate) | cytosol | 2.7.6.5 | - | -
Guanosine-3',5'-bis(diphosphate) 3'-diphosphatase | H2O + Guanosine 3',5'-bis(diphosphate) => GDP + Diphosphate | cytosol | 3.1.7.2 | NP_696028.1 | -
Glutathione oxidoreductase | Oxidized glutathione + H+ + NADPH <=> 2 Reduced glutathione + NADP+ | cytosol | 1.8.1.7 | NP_696778.1 | -
GTP cyclohydrolase I | GTP + H2O => 2-Amino-4-hydroxy-6-(erythro-1,2,3-trihydroxypropyl)dihydropteridine triphosphate + Formate + H+ | cytosol | 3.5.4.16 | NP_696834.1 | -
Dihydroneopterin triphosphate pyrophosphatase | 2-Amino-4-hydroxy-6-(erythro-1,2,3-trihydroxypropyl)dihydropteridine triphosphate + H2O => Dihydroneopterin monophosphate + H+ + Diphosphate | cytosol | 3.6.1.67 | NP_695839.1 or NP_696159.1 or NP_696322.1 | -
Dihydroneopterin monophosphate dephosphorylase | Dihydroneopterin monophosphate + H2O => Dihydroneopterin + Phosphate | cytosol | 3.6.1.- | NP_695839.1 or NP_696322.1 | -
GTP diphosphokinase | ATP + GTP => AMP + Guanosine 3'-diphosphate 5'-triphosphate + H+ | cytosol | 2.7.6.5 | NP_696570.1 or NP_696600.1 | -
Guanosine 3'-diphosphate 5'-triphosphate 3'-diphosphatase | Guanosine 3'-diphosphate 5'-triphosphate + H2O => GTP + Diphosphate | cytosol | 3.1.7.2 | NP_696028.1 | -
Hydroxyethylthiazole kinase | 4-Methyl-5-(2-hydroxyethyl)-thiazole + ATP => 4-Methyl-5-(2-phosphoethyl)-thiazole + ADP + H+ | cytosol | 2.7.1.50 | NP_695344.1 | -
Hydroxymethylpyrimidine kinase (ATP) | 4-Amino-5-hydroxymethyl-2-methylpyrimidine + ATP => 4-Amino-2-methyl-5-phosphomethylpyrimidine + ADP + H+ | cytosol | 2.7.1.49 | NP_695342.1 or NP_696110.1 | -
3-methyl-2-oxobutanoate hydroxymethyltransferase | 3-Methyl-2-oxobutanoate + H2O + 5,10-Methylenetetrahydrofolate => 2-Dehydropantoate + 5,6,7,8-Tetrahydrofolate | cytosol | 2.1.2.11 | - | -
2-dehydropantoate 2-reductase | 2-Dehydropantoate + H+ + NADPH => NADP+ + (R)-Pantoate | cytosol | 1.1.1.169 | NP_695721.1 | -
Pantothenate synthase | Beta-Alanine + ATP + (R)-Pantoate => AMP + H+ + (R)-Pantothenate + Diphosphate | cytosol | 6.3.2.1 | - | -
Pantothenate kinase | ATP + (R)-Pantothenate => D-4'-Phosphopantothenate + ADP + H+ | cytosol | 2.7.1.33 | NP_696331.1 | -
NAD diphosphatase | H2O + NAD+ => AMP + 2 H+ + NMN | cytosol | 3.6.1.9 | NP_695283.1 or NP_696393.1 | -
NMN nucleosidase | H2O + NMN => H+ + Nicotinamide + Alpha-D-Ribose 5-phosphate | cytosol | 3.2.2.14 | - | -
Nicotinamidase | H2O + Nicotinamide => Nicotinate + Ammonium | cytosol | 3.5.1.19 | NP_696074.1 | -
Nicotinic acid mononucleotide pyrophosphorylase | ATP + H2O + Nicotinate + 5-Phospho-alpha-D-ribose 1-diphosphate => ADP + Nicotinate D-ribonucleotide + Phosphate + Diphosphate | cytosol | 6.3.4.21 | NP_695491.1 | -
NAD kinase | ATP + NAD+ => ADP + H+ + NADP+ | cytosol | 2.7.1.23 | NP_696214.1 | -
NAD synthase (nh3) | ATP + Deamino-NAD+ + Ammonium => AMP + H+ + NAD+ + Diphosphate | cytosol | 6.3.1.5 | NP_696129.1 | -
Naphthoate synthase | O-Succinylbenzoyl-CoA => CoA + 1,4-Dihydroxy-2-naphthoate | cytosol | 4.1.3.36 | - | -
Phosphopantothenoylcysteine decarboxylase | N-((R)-4-Phosphopantothenoyl)-L-cysteine + H+ => CO2 + Pantetheine 4'-phosphate | cytosol | 4.1.1.36 | - | -
Pantetheine-phosphate adenylyltransferase | ATP + H+ + Pantetheine 4'-phosphate => Dephospho-CoA + Diphosphate | cytosol | 2.7.7.3 | NP_695495.1 | -
Dephospho-CoA kinase | ATP + Dephospho-CoA => ADP + CoA + H+ | cytosol | 2.7.1.24 | NP_696163.1 | -
Riboflavin kinase | ATP + Riboflavin => ADP + FMN + H+ | cytosol | 2.7.1.26 | NP_695704.1 or NP_696771.1 | -
FMN adenylyltransferase | ATP + FMN + H+ => FAD + Diphosphate | cytosol | 2.7.7.2 | NP_696771.1 | -
FMN reductase | FMN + H+ + NADH => Reduced FMN + NAD+ | cytosol | 1.5.1.42 | NP_696385.1 | -
Ribosylnicotinamide kinase | ATP + N Ribosylnicotinamide C11H15N2O5 => ADP + H+ + NMN | cytosol | 2.7.1.22 | NP_696280.1 | -
Tyrosine lyase | S-Adenosyl-L-methionine + NADPH + L-Tyrosine => P-Cresol + 5'-Deoxyadenosine + Dehydroglycine + H+ + L-Methionine + NADP+ | cytosol | 4.1.99.19 | NP_696226.1 | -
5'-deoxyadenosine nuclosidase | 5'-Deoxyadenosine + H2O => 5'-deoxyribose + Adenine | cytosol | - | - | -
Pyridoxine 5-phosphate phosphatase | H2O + Pyridoxine 5'-phosphate => Phosphate + Pyridoxine | cytosol | 3.1.3.74 | NP_696134.1 | -
Pyridoxine kinase | ATP + Pyridoxine => ADP + H+ + Pyridoxine 5'-phosphate | cytosol | 2.7.1.35 | - | -

Subsystem: Cofactor and Prosthetic Group Biosynthesis